Pathway: Biosynthesis of secondary metabolites - Shewanella khirikhana (part 2 of 3)
KEGG pathway skh01110
Organism: Shewanella khirikhana (Prokaryotes > Bacteria > other Gammaproteobacteria > Shewanella)
Genes are placed on KEGG's reference pathway by orthology. The organism may not use every step.

C5 isoprenoid biosynthesis, non-mevalonate pathway (module M00096, partly present)
2) 1-Deoxy-D-xylulose 5-phosphate <=> 2-C-Methyl-D-erythritol 4-phosphate. 2-C-Methyl-D-erythritol 4-phosphate + NADP+ <=> 1-Deoxy-D-xylulose 5-phosphate + NADPH + H+ (R05688, EC 1.1.1.267). Catalysed by 1-deoxy-D-xylulose-5-phosphate reductoisomerase: dxr (STH12_00700).
3) 2-C-Methyl-D-erythritol 4-phosphate <=> 4-(Cytidine 5'-diphospho)-2-C-methyl-D-erythritol. 2-C-Methyl-D-erythritol 4-phosphate + CTP <=> 4-(Cytidine 5'-diphospho)-2-C-methyl-D-erythritol + Diphosphate (R05633, EC 2.7.7.60). Catalysed by 2-C-methyl-D-erythritol 4-phosphate cytidylyltransferase: ispD (STH12_00577).
4) 4-(Cytidine 5'-diphospho)-2-C-methyl-D-erythritol <=> 2-Phospho-4-(cytidine 5'-diphospho)-2-C-methyl-D-erythritol. 4-(Cytidine 5'-diphospho)-2-C-methyl-D-erythritol + ATP <=> 2-Phospho-4-(cytidine 5'-diphospho)-2-C-methyl-D-erythritol + ADP (R05634, EC 2.7.1.148). Catalysed by 4-diphosphocytidyl-2-C-methyl-D-erythritol kinase: ispE (STH12_02365).
5) 2-Phospho-4-(cytidine 5'-diphospho)-2-C-methyl-D-erythritol <=> 2-C-Methyl-D-erythritol 2,4-cyclodiphosphate. 2-Phospho-4-(cytidine 5'-diphospho)-2-C-methyl-D-erythritol <=> 2-C-Methyl-D-erythritol 2,4-cyclodiphosphate + CMP (R05637, EC 4.6.1.12). Catalysed by 2-C-methyl-D-erythritol 2,4-cyclodiphosphate synthase: ispF (STH12_00578).
6) 2-C-Methyl-D-erythritol 2,4-cyclodiphosphate <=> 1-Hydroxy-2-methyl-2-butenyl 4-diphosphate. 2-C-Methyl-D-erythritol 2,4-cyclodiphosphate + 2 Reduced ferredoxin <=> 1-Hydroxy-2-methyl-2-butenyl 4-diphosphate + H2O + 2 Oxidized ferredoxin (R08689, EC 1.17.7.1). Catalysed by (E)-4-hydroxy-3-methylbut-2-enyl-diphosphate synthase: ispG (STH12_02143). Alternatively: 1-Hydroxy-2-methyl-2-butenyl 4-diphosphate + H2O + Oxidized flavodoxin <=> 2-C-Methyl-D-erythritol 2,4-cyclodiphosphate + Reduced flavodoxin (R10859, EC 1.17.7.3). Catalysed by (E)-4-hydroxy-3-methylbut-2-enyl-diphosphate synthase: ispG.
7) 1-Hydroxy-2-methyl-2-butenyl 4-diphosphate <=> Isopentenyl diphosphate. 1-Hydroxy-2-methyl-2-butenyl 4-diphosphate + 2 Reduced ferredoxin + 2 H+ <=> Isopentenyl diphosphate + 2 Oxidized ferredoxin + H2O (R05884, EC 1.17.7.4). Catalysed by 4-hydroxy-3-methylbut-2-en-1-yl diphosphate reductase: ispH (STH12_00454).
8) Isopentenyl diphosphate <=> Dimethylallyl diphosphate. Reaction R01123. No gene is listed for this step.

Lysine biosynthesis, DAP aminotransferase pathway, aspartate => lysine (module M00527, partly present)
1) L-Aspartate <=> 4-Phospho-L-aspartate. Reaction R00480 (lysC, ask, thrA, metL), as in step 1 of module M00018.
2) 4-Phospho-L-aspartate <=> L-Aspartate 4-semialdehyde. Reaction R02291 (asd2), as in step 2 of module M00018.
3) L-Aspartate 4-semialdehyde <=> (2S,4S)-4-Hydroxy-2,3,4,5-tetrahydrodipicolinate. L-Aspartate 4-semialdehyde + Pyruvate <=> (2S,4S)-4-Hydroxy-2,3,4,5-tetrahydrodipicolinate + H2O (R10147, EC 4.3.3.7). Catalysed by 4-hydroxy-tetrahydrodipicolinate synthase: dapA_2 (STH12_01598).
4) (2S,4S)-4-Hydroxy-2,3,4,5-tetrahydrodipicolinate <=> 2,3,4,5-Tetrahydrodipicolinate. 2,3,4,5-Tetrahydrodipicolinate + NAD+ + H2O <=> (2S,4S)-4-Hydroxy-2,3,4,5-tetrahydrodipicolinate + NADH + H+ (R04198, EC 1.17.1.8). Catalysed by 4-hydroxy-tetrahydrodipicolinate reductase: dapB (STH12_02298). Alternatively: 2,3,4,5-Tetrahydrodipicolinate + NADP+ + H2O <=> (2S,4S)-4-Hydroxy-2,3,4,5-tetrahydrodipicolinate + NADPH + H+ (R04199, EC 1.17.1.8). Catalysed by 4-hydroxy-tetrahydrodipicolinate reductase: dapB.
5) 2,3,4,5-Tetrahydrodipicolinate <=> LL-2,6-Diaminoheptanedioate. Reaction R07613. No gene is listed for this step.
6) LL-2,6-Diaminoheptanedioate <=> meso-2,6-Diaminoheptanedioate (R02735, EC 5.1.1.7). Catalysed by diaminopimelate epimerase: dapF (STH12_03173).
7) meso-2,6-Diaminoheptanedioate <=> L-Lysine. meso-2,6-Diaminoheptanedioate <=> L-Lysine + CO2 (R00451, EC 4.1.1.20). Catalysed by diaminopimelate decarboxylase: lysA (STH12_03174).

Photorespiration (module M00532, partly present)
1) D-Ribulose 1,5-bisphosphate <=> 2-Phosphoglycolate + 3-Phospho-D-glycerate. Reaction R03140. No gene is listed for this step.
2) 2-Phosphoglycolate <=> Glycolate. 2-Phosphoglycolate + H2O <=> Glycolate + Orthophosphate (R01334, EC 3.1.3.18). Catalysed by phosphoglycolate phosphatase: ppaX (STH12_01677), gph_3 (STH12_03294).
3) Glycolate + Oxygen <=> Glyoxylate + Hydrogen peroxide. Reaction R00475. No gene is listed for this step.
4) Hydrogen peroxide <=> Oxygen. 2 Hydrogen peroxide <=> Oxygen + 2 H2O (R00009, EC 1.11.1.6). Catalysed by catalase: cat (STH12_02828).
5) From the product of step 3: Glyoxylate + L-Glutamate <=> 2-Oxoglutarate + Glycine. Glycine + 2-Oxoglutarate <=> Glyoxylate + L-Glutamate (R00372, EC 2.6.1.44). Catalysed by alanine-glyoxylate transaminase / serine-glyoxylate transaminase / serine-pyruvate transaminase: pucG (STH12_03204).
- Alternative to step 5: Glyoxylate => Glycine. L-Alanine + Glyoxylate <=> Pyruvate + Glycine (R00369, EC 2.6.1.44). Catalysed by alanine-glyoxylate transaminase / serine-glyoxylate transaminase / serine-pyruvate transaminase: pucG.
6) Glycine <=> L-Serine. 5,10-Methylenetetrahydrofolate + Glycine + H2O <=> Tetrahydrofolate + L-Serine (R00945, EC 2.1.2.1). Catalysed by glycine hydroxymethyltransferase: glyA (STH12_00555).
7) L-Serine + Glyoxylate <=> Hydroxypyruvate + Glycine (R00588, EC 2.6.1.45). Catalysed by alanine-glyoxylate transaminase / serine-glyoxylate transaminase / serine-pyruvate transaminase: pucG.
8) Hydroxypyruvate <=> D-Glycerate. D-Glycerate + NAD+ <=> Hydroxypyruvate + NADH + H+ (R01388, EC 1.1.1.29). Catalysed by glycerate dehydrogenase: hprA (STH12_02688).
9) D-Glycerate <=> 3-Phospho-D-glycerate. Reaction R01514. No gene is listed for this step.
10) From the product of step 7: Glycine <=> Ammonia. Glycine + Tetrahydrofolate + NAD+ <=> 5,10-Methylenetetrahydrofolate + Ammonia + CO2 + NADH + H+ (R01221, EC 1.4.1.27). Catalysed by glycine cleavage system P protein (glycine dehydrogenase): gcvP (STH12_02596); dihydrolipoyl dehydrogenase: lpdA (STH12_04075); glycine cleavage system T protein (aminomethyltransferase): gcvT (STH12_02598); glycine cleavage system H protein: gcvH (STH12_02597).

Siroheme biosynthesis, glutamyl-tRNA => siroheme (module M00846, partly present)
1) L-Glutamyl-tRNA(Glu) <=> (S)-4-Amino-5-oxopentanoate. Reaction R04109 (hemA), as in step 2 of module M00121.
2) (S)-4-Amino-5-oxopentanoate <=> 5-Aminolevulinate. Reaction R02272 (hemL_1, hemL_2), as in step 3 of module M00121.
3) 5-Aminolevulinate <=> Porphobilinogen. Reaction R00036 (hemB), as in step 4 of module M00121.
4) Porphobilinogen <=> Hydroxymethylbilane. Reaction R00084 (hemC), as in step 5 of module M00121.
5) Hydroxymethylbilane <=> Uroporphyrinogen III. Reaction R03165 (hemD), as in step 6 of module M00121.
6) Uroporphyrinogen III <=> Precorrin 2. 2 S-Adenosyl-L-methionine + Uroporphyrinogen III <=> 2 S-Adenosyl-L-homocysteine + Precorrin 2 (R03194, EC 2.1.1.107). Catalysed by uroporphyrin-III C-methyltransferase: cysG_2 (STH12_02768); uroporphyrin-III C-methyltransferase: hemX (STH12_03179).
7) Precorrin 2 <=> Sirohydrochlorin. Precorrin 2 + NAD+ <=> Sirohydrochlorin + NADH + H+ (R03947, EC 1.3.1.76). Catalysed by precorrin-2 dehydrogenase: cysG_1 (STH12_01925).
8) Sirohydrochlorin <=> Siroheme. Reaction R02864. No gene is listed for this step.

Pantothenate biosynthesis, valine/L-aspartate => pantothenate (module M00119, partly present)
1) L-Valine <=> 3-Methyl-2-oxobutanoic acid. Reaction R01214 (ilvE), as in step 5 of module M00019.
2) 3-Methyl-2-oxobutanoic acid <=> 2-Dehydropantoate. 5,10-Methylenetetrahydrofolate + 3-Methyl-2-oxobutanoic acid + H2O <=> Tetrahydrofolate + 2-Dehydropantoate (R01226, EC 2.1.2.11). Catalysed by 3-methyl-2-oxobutanoate hydroxymethyltransferase: panB (STH12_00297).
3) 2-Dehydropantoate <=> (R)-Pantoate. (R)-Pantoate + NADP+ <=> 2-Dehydropantoate + NADPH + H+ (R02472, EC 1.1.1.169). Catalysed by 2-dehydropantoate 2-reductase: panE (STH12_02354).
4) New starting compound: L-Aspartate <=> beta-Alanine. L-Aspartate <=> beta-Alanine + CO2 (R00489, EC 4.1.1.11). Catalysed by aspartate 1-decarboxylase: ddc (STH12_00762).
5) (R)-Pantoate + beta-Alanine <=> Pantothenate. ATP + (R)-Pantoate + beta-Alanine <=> AMP + Diphosphate + Pantothenate (R02473, EC 6.3.2.1). Catalysed by pantoate--beta-alanine ligase: panC (STH12_00296).

Ornithine-ammonia cycle (module M00978, partly present)
1) Ammonia <=> L-Glutamine. ATP + L-Glutamate + Ammonia <=> ADP + Orthophosphate + L-Glutamine (R00253, EC 6.3.1.2). Catalysed by glutamine synthetase: puuA_1 (STH12_00733), puuA_2 (STH12_02535), glnA (STH12_03352).
2) L-Glutamine <=> Carbamoyl phosphate. 2 ATP + L-Glutamine + HCO3- + H2O <=> 2 ADP + Orthophosphate + L-Glutamate + Carbamoyl phosphate (R00575, EC 6.3.5.5). Catalysed by carbamoyl-phosphate synthase large subunit: carB (STH12_02296); carbamoyl-phosphate synthase small subunit: carA (STH12_02297).
3) Carbamoyl phosphate <=> L-Citrulline. Carbamoyl phosphate + L-Ornithine <=> Orthophosphate + L-Citrulline (R01398, EC 2.1.3.3). Catalysed by ornithine carbamoyltransferase: argF (STH12_03964).
4) L-Citrulline <=> N-(L-Arginino)succinate. ATP + L-Citrulline + L-Aspartate <=> AMP + Diphosphate + N-(L-Arginino)succinate (R01954, EC 6.3.4.5). Catalysed by argininosuccinate synthase: argG (STH12_03965).
5) N-(L-Arginino)succinate <=> L-Arginine. N-(L-Arginino)succinate <=> Fumarate + L-Arginine (R01086, EC 4.3.2.1). Catalysed by argininosuccinate lyase: argH (STH12_03966).
6) L-Arginine <=> CO2 + Ammonia. Reaction R13308. No gene is listed for this step.

Trehalose biosynthesis, D-glucose-1P => trehalose (module M00565, partly present)
1) D-Glucose 1-phosphate <=> ADP-glucose. ATP + D-Glucose 1-phosphate <=> Diphosphate + ADP-glucose (R00948, EC 2.7.7.27). Catalysed by glucose-1-phosphate adenylyltransferase: glgC (STH12_02230).
2) ADP-glucose <=> Amylose. ADP-glucose + Amylose <=> ADP + Amylose (R02421, EC 2.4.1.21). Catalysed by starch synthase: glgA (STH12_02229).
3) Amylose <=> Starch (R02110, EC 2.4.1.18). Catalysed by 1,4-alpha-glucan branching enzyme: glgB (STH12_02233).
4) Starch <=> Maltodextrin. Starch + n H2O <=> (n+1) Maltodextrin (R11261, EC 3.2.1.68). Catalysed by isoamylase: glgX (STH12_02232).
5) Maltodextrin <=> 1-alpha-D-[(1->4)-alpha-D-Glucosyl](n-1)-alpha-D-glucopyranoside. Reaction R01824. No gene is listed for this step.
6) 1-alpha-D-[(1->4)-alpha-D-Glucosyl](n-1)-alpha-D-glucopyranoside <=> alpha,alpha-Trehalose. Reaction R11256. No gene is listed for this step.

C10-C20 isoprenoid biosynthesis, bacteria (module M00364, partly present)
1) Dimethylallyl diphosphate + Isopentenyl diphosphate <=> Geranyl diphosphate. Dimethylallyl diphosphate + Isopentenyl diphosphate <=> Diphosphate + Geranyl diphosphate (R01658, EC 2.5.1.1). Catalysed by farnesyl diphosphate synthase: ispA (STH12_02214).
2) Geranyl diphosphate + Isopentenyl diphosphate <=> trans,trans-Farnesyl diphosphate. Geranyl diphosphate + Isopentenyl diphosphate <=> Diphosphate + trans,trans-Farnesyl diphosphate (R02003, EC 2.5.1.10). Catalysed by farnesyl diphosphate synthase: ispA.
3) trans,trans-Farnesyl diphosphate + Isopentenyl diphosphate <=> Geranylgeranyl diphosphate. Reaction R02061. No gene is listed for this step.

Further reactions
- 7,9,12-Octaketide intermediate 3 <=> Octaketide bicyclic intermediate. 7,9,12-Octaketide intermediate 3 <=> Octaketide bicyclic intermediate + H2O (R09305, EC 4.-.-.-). Catalysed by cyclase: gloB_1 (STH12_01048).
- 3-Oxo-OPC8-CoA <=> OPC6-CoA. OPC6-CoA + Acetyl-CoA <=> CoA + 3-Oxo-OPC8-CoA (R07891, EC 2.3.1.16). Catalysed by acetyl-CoA acyltransferase: fadI (STH12_01905), fadA (STH12_03683).
- 3-Oxo-OPC6-CoA <=> OPC4-CoA. OPC4-CoA + Acetyl-CoA <=> CoA + 3-Oxo-OPC6-CoA (R07895, EC 2.3.1.16). Catalysed by acetyl-CoA acyltransferase: fadI, fadA.
- 3-Oxo-OPC4-CoA <=> (+)-7-Isojasmonic acid CoA. (+)-7-Isojasmonic acid CoA + Acetyl-CoA <=> CoA + 3-Oxo-OPC4-CoA (R07899, EC 2.3.1.16). Catalysed by acetyl-CoA acyltransferase: fadI, fadA.
- Acetyl-CoA <=> Acetoacetyl-CoA. 2 Acetyl-CoA <=> CoA + Acetoacetyl-CoA (R00238, EC 2.3.1.16, 2.3.1.9). Catalysed by acetyl-CoA C-acetyltransferase: thlA (STH12_00947); acetyl-CoA acyltransferase: fadI, fadA.
- trans-Anhydromevalonate 5-phosphate <=> Isopentenyl phosphate. trans-Anhydromevalonate 5-phosphate <=> Isopentenyl phosphate + CO2 (R12895, EC 4.1.1.126). Catalysed by flavin prenyltransferase: STH12_00291.
- D-Mannose 6-phosphate <=> D-Mannose 1-phosphate (R01818, EC 5.4.2.8). Catalysed by phosphomannomutase: pgcA (STH12_00751).
- Anthraniloyl-CoA <=> 2-Methylquinolin-4-ol. Anthraniloyl-CoA + 2 Malonyl-CoA <=> 2-Methylquinolin-4-ol + 3 CO2 + 3 CoA (R12049, EC 2.3.1.-). Catalysed by acyl carrier protein: acpP_1 (STH12_01668), STH12_03314, acpP_2 (STH12_03315).
- Indoleglycerol phosphate <=> Indole. Indoleglycerol phosphate <=> Indole + D-Glyceraldehyde 3-phosphate (R02340, EC 4.2.1.20). Catalysed by tryptophan synthase alpha chain: trpA; tryptophan synthase beta chain: trpB.
- L-Methionine <=> S-Adenosyl-L-methionine. Orthophosphate + Diphosphate + S-Adenosyl-L-methionine <=> ATP + L-Methionine + H2O (R00177, EC 2.5.1.6). Catalysed by S-adenosylmethionine synthetase: metK (STH12_02636), strL (STH12_03059).
- L-Tryptophan <=> 7-Chloro-L-tryptophan. L-Tryptophan + FADH2 + Cl- + Oxygen + H+ <=> 7-Chloro-L-tryptophan + FAD + 2 H2O (R09570, EC 1.14.19.9). Catalysed by tryptophan 7-halogenase: rebH_1 (STH12_00467), rebH_2 (STH12_01336), rebH_3 (STH12_03665).
- Prephenate <=> L-Arogenate. Oxaloacetate + L-Arogenate <=> L-Aspartate + Prephenate (R01731, EC 2.6.1.57). Catalysed by aromatic-amino-acid transaminase: aspC_2.
- L-Arogenate <=> L-Phenylalanine. L-Arogenate <=> L-Phenylalanine + H2O + CO2 (R00691, EC 4.2.1.51). Catalysed by chorismate mutase / prephenate dehydratase: pheA.
- L-Glutamate + L-Cysteine => gamma-L-Glutamyl-L-cysteine. ATP + L-Glutamate + L-Cysteine <=> ADP + Orthophosphate + gamma-L-Glutamyl-L-cysteine (R00894, EC 6.3.2.2). Catalysed by glutamate---cysteine ligase: gshA (STH12_00605).
- trans,trans-Farnesyl diphosphate <=> di-trans,poly-cis-Undecaprenyl diphosphate. trans,trans-Farnesyl diphosphate + 8 Isopentenyl diphosphate <=> di-trans,poly-cis-Undecaprenyl diphosphate + 8 Diphosphate (R06447, EC 2.5.1.31). Catalysed by undecaprenyl diphosphate synthase: ispU (STH12_00698).
- trans,trans-Farnesyl diphosphate <=> all-trans-Octaprenyl diphosphate. trans,trans-Farnesyl diphosphate + 5 Isopentenyl diphosphate <=> all-trans-Octaprenyl diphosphate + 5 Diphosphate (R09248, EC 2.5.1.90). Catalysed by octaprenyl-diphosphate synthase: ispB (STH12_02708).
- Acyl-carrier protein + Malonyl-CoA <=> Malonyl-[acyl-carrier protein]. Malonyl-CoA + Acyl-carrier protein <=> CoA + Malonyl-[acyl-carrier protein] (R01626, EC 2.3.1.39). Catalysed by [acyl-carrier-protein] S-malonyltransferase: fabD (STH12_01670).
- Acetyl-CoA <=> Malonyl-CoA. ATP + Acetyl-CoA + HCO3- <=> ADP + Orthophosphate + Malonyl-CoA (R00742, EC 6.4.1.2). Catalysed by acetyl-CoA carboxylase, biotin carboxylase subunit: accC (STH12_03112); acetyl-CoA carboxylase biotin carboxyl carrier protein: accB (STH12_03111).
- Acetate <=> Acetyl-CoA. ATP + Acetate + CoA <=> AMP + Diphosphate + Acetyl-CoA (R00235, EC 6.2.1.1). Catalysed by acetyl-CoA synthetase: acs (STH12_01805).
- Propanoyl-CoA + Acetyl-CoA <=> 2-Methylacetoacetyl-CoA. Propanoyl-CoA + Acetyl-CoA <=> CoA + 2-Methylacetoacetyl-CoA (R00927, EC 2.3.1.16). Catalysed by acetyl-CoA acyltransferase: fadI, fadA.
- cis-beta-D-Glucosyl-2-hydroxycinnamate <=> cis-2-Hydroxycinnamate. cis-beta-D-Glucosyl-2-hydroxycinnamate + H2O <=> cis-2-Hydroxycinnamate + D-Glucose (R04998, EC 3.2.1.21). Catalysed by beta-glucosidase: bglX (STH12_00976); beta-glucosidase: bglA_2 (STH12_00974).
- Acetaldehyde <=> Acetate. Acetaldehyde + NADP+ + H2O <=> Acetate + NADPH + H+ (R00711, EC 1.2.1.-). Catalysed by aldehyde dehydrogenase: aldB (STH12_03373).
- Malonyl-CoA <=> Dodecanoyl-[acyl-carrier protein]. Malonyl-CoA + Acetyl-CoA <=> Dodecanoyl-[acyl-carrier protein] (R11671). Catalysed by 3-oxoacyl-[acyl-carrier protein] reductase: fabG_1 (STH12_00953), fabG_2 (STH12_01669), fabG_3 (STH12_02102), fabG_4 (STH12_03328); [acyl-carrier-protein] S-malonyltransferase: fabD.
- L-Aspartate <=> Oxaloacetate. L-Aspartate + 2-Oxoglutarate <=> Oxaloacetate + L-Glutamate (R00355, EC 2.6.1.1). Catalysed by aspartate aminotransferase: aspC_1.
- Oxaloacetate <=> Phosphoenolpyruvate. ATP + Oxaloacetate <=> ADP + Phosphoenolpyruvate + CO2 (R00341, EC 4.1.1.49). Catalysed by phosphoenolpyruvate carboxykinase (ATP): pckA (STH12_03851).
- Pyruvate <=> Phosphoenolpyruvate. ATP + Pyruvate + H2O <=> AMP + Phosphoenolpyruvate + Orthophosphate (R00199, EC 2.7.9.2). Catalysed by pyruvate, water dikinase: ppsA (STH12_01796).
- Pyruvate <=> Phosphoenolpyruvate. ATP + Pyruvate <=> ADP + Phosphoenolpyruvate (R00200, EC 2.7.1.40). Catalysed by pyruvate kinase: pykA (STH12_01496).
- Pyruvate <=> Acetyl-CoA. Pyruvate + CoA + NAD+ <=> Acetyl-CoA + CO2 + NADH + H+ (R00209, EC 1.2.1.104). Catalysed by pyruvate dehydrogenase E1 component: aceE (STH12_04073); dihydrolipoyl dehydrogenase: lpdA; pyruvate dehydrogenase E2 component (dihydrolipoyllysine-residue acetyltransferase): aceF (STH12_04074).
- 4-Coumarate <=> 4-Hydroxystyrene. 4-Coumarate <=> 4-Hydroxystyrene + CO2 (R02952, EC 4.1.1.102). Catalysed by flavin prenyltransferase: STH12_00291.
- Sinapyl alcohol <=> Syringyl lignin (R03919, EC 1.11.1.21). Catalysed by catalase-peroxidase: katG2 (STH12_02177), katG (STH12_03197).
- Dopamine <=> 3,4-Dihydroxyphenylacetaldehyde. Dopamine + H2O + Oxygen <=> 3,4-Dihydroxyphenylacetaldehyde + Ammonia + Hydrogen peroxide (R04300, EC 1.4.3.4). Catalysed by monoamine oxidase: puo (STH12_03341).
- (S)-4-Hydroxymandelate <=> 4-Hydroxyphenylglyoxylate. (S)-4-Hydroxymandelate + Oxygen <=> 4-Hydroxyphenylglyoxylate + Hydrogen peroxide (R06633, EC 1.1.3.46). Catalysed by 4-hydroxymandelate oxidase: lldD (STH12_02859).
- L-Tyrosine <=> 3-(4-Hydroxyphenyl)pyruvate. L-Tyrosine + 2-Oxoglutarate <=> 3-(4-Hydroxyphenyl)pyruvate + L-Glutamate (R00734, EC 2.6.1.1, 2.6.1.57, 2.6.1.9). Catalysed by aspartate aminotransferase: aspC_1; histidinol-phosphate aminotransferase: hisC; aromatic-amino-acid transaminase: aspC_2.
- Coniferyl alcohol <=> Guaiacyl lignin (R02596, EC 1.11.1.21). Catalysed by catalase-peroxidase: katG2, katG.
- 4-Coumaryl alcohol <=> p-Hydroxyphenyl lignin (R04007, EC 1.11.1.21). Catalysed by catalase-peroxidase: katG2, katG.
- Dimethylallyl diphosphate <=> tRNA containing 6-isopentenyladenosine. Dimethylallyl diphosphate + tRNA adenine <=> Diphosphate + tRNA containing 6-isopentenyladenosine (R01122, EC 2.5.1.75). Catalysed by tRNA dimethylallyltransferase: miaA (STH12_02938).
- Dimethylallyl diphosphate <=> 1-Hydroxy-2-methyl-2-butenyl 4-diphosphate. Dimethylallyl diphosphate + 2 Oxidized ferredoxin + H2O <=> 1-Hydroxy-2-methyl-2-butenyl 4-diphosphate + 2 Reduced ferredoxin + 2 H+ (R08210, EC 1.17.7.4). Catalysed by 4-hydroxy-3-methylbut-2-en-1-yl diphosphate reductase: ispH.
- Menaquinone <=> Menaquinol. Menaquinone + H+ + NADH <=> Menaquinol + NAD+ (R02964, EC 1.6.5.2). Catalysed by NAD(P)H dehydrogenase (quinone): qorB (STH12_03506).
- Phylloquinol <=> Phylloquinone. Phylloquinone + NADH + H+ <=> Phylloquinol + NAD+ (R03816, EC 1.6.5.2). Catalysed by NAD(P)H dehydrogenase (quinone): qorB.
- L-Valine <=> 3-Methyl-2-oxobutanoic acid. L-Valine + Pyruvate <=> 3-Methyl-2-oxobutanoic acid + L-Alanine (R01215, EC 2.6.1.66). Catalysed by alanine-synthesizing transaminase: alaA (STH12_01374).
- L-Valine <=> 3-Methyl-2-oxobutanoic acid. L-Valine + H2O + NAD+ <=> 3-Methyl-2-oxobutanoic acid + Ammonia + NADH + H+ (R01434, EC 1.4.1.9). Catalysed by leucine dehydrogenase: ldh (STH12_01790).
- L-Isoleucine <=> (S)-3-Methyl-2-oxopentanoic acid. L-Isoleucine + NAD+ + H2O <=> (S)-3-Methyl-2-oxopentanoic acid + Ammonia + NADH + H+ (R02196, EC 1.4.1.9). Catalysed by leucine dehydrogenase: ldh.
- 2-Oxoglutarate <=> Succinyl-CoA. 2-Oxoglutarate + CoA + NAD+ <=> Succinyl-CoA + CO2 + NADH + H+ (R08549, EC 1.2.1.105). Catalysed by 2-oxoglutarate dehydrogenase E1 component: sucA (STH12_01058); dihydrolipoyl dehydrogenase: lpdA; 2-oxoglutarate dehydrogenase E2 component (dihydrolipoamide succinyltransferase): sucB (STH12_01059).
- L-Glutamate <=> 2-Oxoglutarate. 2 L-Glutamate + NADP+ <=> L-Glutamine + 2-Oxoglutarate + NADPH + H+ (R00114, EC 1.4.1.13). Catalysed by glutamate synthase (NADPH) large chain: gltB_1 (STH12_00386); glutamate synthase (NADPH) small chain: gltD (STH12_00385).
- L-Glutamate <=> L-Glutamyl 5-phosphate. ATP + L-Glutamate <=> ADP + L-Glutamyl 5-phosphate (R00239, EC 2.7.2.11). Catalysed by glutamate 5-kinase: proB (STH12_02310).
- L-Glutamate <=> N-Acetyl-L-glutamate. Acetyl-CoA + L-Glutamate <=> CoA + N-Acetyl-L-glutamate (R00259, EC 2.3.1.1). Catalysed by amino-acid N-acetyltransferase: argA (STH12_04018).
- N-Acetyl-L-glutamate <=> N-Acetyl-L-glutamate 5-phosphate. ATP + N-Acetyl-L-glutamate <=> ADP + N-Acetyl-L-glutamate 5-phosphate (R02649, EC 2.7.2.8). Catalysed by acetylglutamate kinase: argB (STH12_03963).
- Uroporphyrinogen I <=> Coproporphyrinogen I. Uroporphyrinogen I <=> Coproporphyrinogen I + 4 CO2 (R04972, EC 4.1.1.37). Catalysed by uroporphyrinogen decarboxylase: hemE.
- Heme <=> Heme O. Heme + H2O + trans,trans-Farnesyl diphosphate <=> Heme O + Diphosphate (R07411, EC 2.5.1.141). Catalysed by heme o synthase: ctaB (STH12_03435).
- Heme O <=> Heme A. Heme O + H2O + 2 Acceptor <=> Heme A + 2 Reduced acceptor (R07412, EC 1.17.99.9). Catalysed by heme a synthase: ctaA (STH12_03434).
- Heme <=> Biliverdin-IX-delta. Heme + 3 Reduced acceptor + 3 Oxygen <=> Biliverdin-IX-delta + CO + Fe2+ + 3 Acceptor + 3 H2O (R11816, EC 1.14.99.58). Catalysed by heme oxygenase (biliverdin-IX-beta and delta-forming): STH12_02778.
- 3-Phospho-D-glycerate <=> 3-Phospho-D-glyceroyl phosphate. ATP + 3-Phospho-D-glycerate <=> ADP + 3-Phospho-D-glyceroyl phosphate (R01512, EC 2.7.2.3). Catalysed by phosphoglycerate kinase: pgk (STH12_02633).
- 3-Phospho-D-glycerate <=> 3-Phosphonooxypyruvate. 3-Phospho-D-glycerate + NAD+ <=> 3-Phosphonooxypyruvate + NADH + H+ (R01513, EC 1.1.1.95). Catalysed by D-3-phosphoglycerate dehydrogenase / 2-oxoglutarate reductase: serA (STH12_02835).
- L-Serine <=> Pyruvate. L-Serine <=> Pyruvate + Ammonia (R00220, EC 4.3.1.17, 4.3.1.19). Catalysed by L-serine dehydratase: sdaA_1 (STH12_00895), sdaA_2 (STH12_02647); threonine dehydratase: ilvA (STH12_03205).
- L-Serine <=> O-Phospho-L-serine. O-Phospho-L-serine + H2O <=> L-Serine + Orthophosphate (R00582, EC 3.1.3.3). Catalysed by phosphoserine phosphatase: serB (STH12_00512).
- O-Phospho-L-serine <=> 3-Phosphonooxypyruvate. O-Phospho-L-serine + 2-Oxoglutarate <=> 3-Phosphonooxypyruvate + L-Glutamate (R04173, EC 2.6.1.52). Catalysed by phosphoserine aminotransferase: serC (STH12_01409).
- L-Cystathionine <=> L-Homocysteine. L-Cystathionine + H2O <=> L-Homocysteine + Ammonia + Pyruvate (R01286, EC 4.4.1.13). Catalysed by cysteine-S-conjugate beta-lyase: metC (STH12_01697).
- L-Homocysteine <=> L-Methionine. 5-Methyltetrahydrofolate + L-Homocysteine <=> Tetrahydrofolate + L-Methionine (R00946, EC 2.1.1.13). Catalysed by 5-methyltetrahydrofolate--homocysteine methyltransferase: metH (STH12_00279).
- 2-(2'-Methylthio)ethylmalic acid <=> 3-(2'-Methylthio)ethylmalic acid (R08620, EC 4.2.1.170). Catalysed by 3-isopropylmalate/(R)-2-methylmalate dehydratase large subunit: leuC.
- 2-Oxo-5-methylthiopentanoic acid <=> Homomethionine. 2-Oxo-5-methylthiopentanoic acid + L-Amino acid <=> Homomethionine + 2-Oxo acid (R08622, EC 2.6.1.-). Catalysed by branched-chain amino acid aminotransferase: ilvE.
- L-Homocysteine <=> L-Methionine. 5-Methyltetrahydropteroyltri-L-glutamate + L-Homocysteine <=> Tetrahydropteroyltri-L-glutamate + L-Methionine (R04405, EC 2.1.1.14). Catalysed by 5-methyltetrahydropteroyltriglutamate--homocysteine methyltransferase: metE (STH12_02517), xecA1 (STH12_04085).
- D-Glycerate <=> 2-Phospho-D-glycerate. D-Glycerate + ATP <=> 2-Phospho-D-glycerate + ADP (R08572, EC 2.7.1.165). Catalysed by glycerate 2-kinase: garK (STH12_03150).
- 2-Phospho-D-glycerate <=> Phosphoenolpyruvate. 2-Phospho-D-glycerate <=> Phosphoenolpyruvate + H2O (R00658, EC 4.2.1.11). Catalysed by enolase 1/2/3: eno (STH12_00575).
- 2-Phospho-D-glycerate <=> 3-Phospho-D-glycerate (R01518, EC 5.4.2.12). Catalysed by 2,3-bisphosphoglycerate-independent phosphoglycerate mutase: gpmI (STH12_03715).
- Ammonia <=> L-Glutamine. L-Glutamine + H2O <=> L-Glutamate + Ammonia (R00256, EC 3.5.1.2, 6.3.5.5). Catalysed by glutaminase: glsA2 (STH12_02269); carbamoyl-phosphate synthase large subunit: carB; carbamoyl-phosphate synthase small subunit: carA.
- L-Proline <=> (S)-1-Pyrroline-5-carboxylate. L-Proline + NAD+ <=> (S)-1-Pyrroline-5-carboxylate + NADH + H+ (R01248, EC 1.5.1.2). Catalysed by pyrroline-5-carboxylate reductase: proC (STH12_02260).
- L-Proline <=> (S)-1-Pyrroline-5-carboxylate. L-Proline + NADP+ <=> (S)-1-Pyrroline-5-carboxylate + NADPH + H+ (R01251, EC 1.5.1.2). Catalysed by pyrroline-5-carboxylate reductase: proC.
- L-Proline <=> (S)-1-Pyrroline-5-carboxylate. L-Proline + Quinone <=> (S)-1-Pyrroline-5-carboxylate + Hydroquinone (R01253, EC 1.5.5.2). Catalysed by RHH-type transcriptional regulator, proline utilization regulon repressor / proline dehydrogenase / delta 1-pyrroline-5-carboxylate dehydrogenase: putA (STH12_02568).
- ATP + Glycerol <=> ADP + sn-Glycerol 3-phosphate (R00847, EC 2.7.1.30). Catalysed by glycerol kinase: glpK (STH12_04029).
- CDP-diacylglycerol <=> Phosphatidylserine. CDP-diacylglycerol + L-Serine <=> CMP + Phosphatidylserine (R01800, EC 2.7.8.8). Catalysed by CDP-diacylglycerol---serine O-phosphatidyltransferase: pssA (STH12_01424); CDP-diacylglycerol---serine O-phosphatidyltransferase: STH12_02486.
- Phosphatidylserine <=> Phosphatidylethanolamine. Phosphatidylserine <=> Phosphatidylethanolamine + CO2 (R02055, EC 4.1.1.65). Catalysed by phosphatidylserine decarboxylase: psd (STH12_02952).
- Phosphatidate <=> CDP-diacylglycerol. CTP + Phosphatidate <=> Diphosphate + CDP-diacylglycerol (R01799, EC 2.7.7.41). Catalysed by phosphatidate cytidylyltransferase: cdsA (STH12_00699).
- Phosphatidate <=> 1-Acyl-sn-glycerol 3-phosphate. Phosphatidate + CoA <=> 1-Acyl-sn-glycerol 3-phosphate + Acyl-CoA (R02241, EC 2.3.1.51). Catalysed by 1-acyl-sn-glycerol-3-phosphate acyltransferase: plsC_1 (STH12_00030).
